Pyruvate metabolism in Candidatus Carsonella ruddii CE isolate Thao2000
Subsystem of Path2Models BMID000000142126, a genome-scale metabolic model of Candidatus Carsonella ruddii CE isolate Thao2000. It holds 3 reactions and 3 genes.
The model assigns no subsystems; reactions are grouped by the KEGG pathway of their KEGG reaction, so a group may be only a fragment of its pathway. Arrows are two-way because the pipeline did not curate directions.

- H2O + acetyl-CoA(4-) + 3-methyl-2-oxobutanoate <-> H(+) + CoA + (2S)-2-isopropylmalate(2-) in the intracellular. acetyl-CoA:3-methyl-2-oxobutanoate C-acetyltransferase (thioester-hydrolysing, carboxymethyl-forming) (EC 2.3.3.13, 4.1.3.12), encoded by A33U_0104. KEGG R01213.
- H(+) + FAD + (S)-malate <-> H(+) + FADH2 + oxaloacetate in the intracellular. (S)-Malate:(acceptor) oxidoreductase (EC 1.1.5.4, 1.1.99.16), encoded by A33U_0139. KEGG R01257.
- H(+) + H(+) + pyruvate + Thiamine diphosphate <-> CO(2) + 2-Hydroxyethyl-ThPP in the intracellular. pyruvate:thiamin diphosphate acetaldehydetransferase (decarboxylating) (EC 1.2.4.1, 2.2.1.6, 4.1.1.1), encoded by A33U_0163. KEGG R00014.

Genes: A33U_0104, A33U_0139, A33U_0163